One subsystem of EMBL GEMs Shigella flexneri 2a str 301, a genome-scale metabolic model of Shigella flexneri 2a str 301: 3 reactions and 1 gene.
The model file names no subsystems; reactions are grouped by the subsystem or pathway that their identifiers have in BiGG, VMH, KEGG or MetaCyc, so a group may be only a fragment of its pathway.

- H2O + NMN => Phosphate + N Ribosylnicotinamide C11H15N2O5 in the cytosol. Nicotinamide ribonucleotide phosphohydrolase (EC 3.1.3.5), encoded by NP_706506.1.
- H+ + Nicotinate + Alpha-D-Ribose 1-phosphate => Phosphate + Nicotinate D-ribonucleoside in the cytosol. Nucleotide phosphatase (EC 2.4.2.1), no gene assigned.
- ATP + Nicotinate D-ribonucleoside => ADP + H+ + Nicotinate D-ribonucleotide in the cytosol. Nicotinate D-ribonucleotide synthase (ATP) (EC 2.7.1.173), encoded by NP_706506.1.

Subsystem: NAD Metabolism